One subsystem of TparvaMuguga (maureencarey/paradigm), a genome-scale metabolic model of an organism or community that the file does not name: 3 reactions and 2 genes.
The model file names no subsystems; reactions are grouped by the subsystem or pathway that their identifiers have in BiGG, VMH, KEGG or MetaCyc, so a group may be only a fragment of its pathway.

1. FRDO2r, EC 1.18.1.6
   Reduced adrenal ferredoxin + 2 NADP+ -> Oxidized adrenal ferredoxin + 2 NADPH  (cytosol)
   Genes: TP02_0869-t26_1-p1
   MetaNetX MNXR99643

2. FRDO3r
   Reduced adrenal ferredoxin + 2 NAD+ -> Oxidized adrenal ferredoxin + 2 NADH  (cytosol)
   Genes: TP02_0869-t26_1-p1
   MetaNetX MNXR99644

3. CYTBD2
   2 H+ [cytosol] + Menaquinol 8 [cytosol] + 0.5 O2 [cytosol] -> H2O [cytosol] + 2 H+ [extracellular space] + Menaquinone 8 [cytosol]
   Genes: TP02_0951-t26_1-p1
   MetaNetX MNXR97032

Subsystem: Redox Metabolism